A KEGG organism pathway
Organism: Bacillus velezensis YAU B9601-Y2 (Prokaryotes > Bacteria > Bacilli > Bacillus) (part 2 of 8)
Projected from a reference pathway through KEGG orthologs, so not all of it need apply to this organism.

Reaction sequence 7
(10) Phosphoenolpyruvate <=> Pyruvate. ATP + Pyruvate <=> ADP + Phosphoenolpyruvate (R00200, EC 2.7.1.40). Catalysed by pyruvate kinase: pyk (MUS_3198).

Reaction sequence 8
(1) 5-Phospho-alpha-D-ribose 1-diphosphate <=> 1-(5-Phospho-D-ribosyl)-ATP. 1-(5-Phospho-D-ribosyl)-ATP + Diphosphate <=> ATP + 5-Phospho-alpha-D-ribose 1-diphosphate (R01071, EC 2.4.2.17). Catalysed by ATP phosphoribosyltransferase: hisG (MUS_3831); ATP phosphoribosyltransferase regulatory subunit: hisZ (MUS_3832).
(2) 1-(5-Phospho-D-ribosyl)-ATP <=> Phosphoribosyl-AMP. 1-(5-Phospho-D-ribosyl)-ATP + H2O <=> Phosphoribosyl-AMP + Diphosphate (R04035, EC 3.6.1.31). Catalysed by phosphoribosyl-AMP cyclohydrolase / phosphoribosyl-ATP pyrophosphohydrolase: hisI (MUS_3825).
(3) Phosphoribosyl-AMP <=> 5-(5-Phospho-D-ribosylaminoformimino)-1-(5-phosphoribosyl)-imidazole-4-carboxamide. Phosphoribosyl-AMP + H2O <=> 5-(5-Phospho-D-ribosylaminoformimino)-1-(5-phosphoribosyl)-imidazole-4-carboxamide (R04037, EC 3.5.4.19). Catalysed by phosphoribosyl-AMP cyclohydrolase / phosphoribosyl-ATP pyrophosphohydrolase: hisI.
(4) 5-(5-Phospho-D-ribosylaminoformimino)-1-(5-phosphoribosyl)-imidazole-4-carboxamide <=> N-(5'-Phospho-D-1'-ribulosylformimino)-5-amino-1-(5''-phospho-D-ribosyl)-4-imidazolecarboxamide (R04640, EC 5.3.1.16). Catalysed by phosphoribosylformimino-5-aminoimidazole carboxamide ribotide isomerase: hisA (MUS_3827).
(5) N-(5'-Phospho-D-1'-ribulosylformimino)-5-amino-1-(5''-phospho-D-ribosyl)-4-imidazolecarboxamide <=> D-erythro-1-(Imidazol-4-yl)glycerol 3-phosphate. N-(5'-Phospho-D-1'-ribulosylformimino)-5-amino-1-(5''-phospho-D-ribosyl)-4-imidazolecarboxamide + L-Glutamine <=> D-erythro-1-(Imidazol-4-yl)glycerol 3-phosphate + 1-(5'-Phosphoribosyl)-5-amino-4-imidazolecarboxamide + L-Glutamate (R04558, EC 4.3.2.10). Catalysed by imidazole glycerol-phosphate synthase subunit HisF: hisF (MUS_3826); imidazole glycerol-phosphate synthase subunit HisH: hisH (MUS_3828).
(6) D-erythro-1-(Imidazol-4-yl)glycerol 3-phosphate <=> 3-(Imidazol-4-yl)-2-oxopropyl phosphate. D-erythro-1-(Imidazol-4-yl)glycerol 3-phosphate <=> 3-(Imidazol-4-yl)-2-oxopropyl phosphate + H2O (R03457, EC 4.2.1.19). Catalysed by imidazoleglycerol-phosphate dehydratase: hisB (MUS_3829).
(7) 3-(Imidazol-4-yl)-2-oxopropyl phosphate <=> L-Histidinol phosphate. L-Histidinol phosphate + 2-Oxoglutarate <=> 3-(Imidazol-4-yl)-2-oxopropyl phosphate + L-Glutamate (R03243, EC 2.6.1.9). Catalysed by histidinol-phosphate aminotransferase: hisC (MUS_2508).
(8) L-Histidinol phosphate <=> L-Histidinol. L-Histidinol phosphate + H2O <=> L-Histidinol + Orthophosphate (R03013, EC 3.1.3.15). Catalysed by histidinol-phosphatase (PHP family): hisJ (MUS_3233).
(9) L-Histidinol <=> L-Histidinal. L-Histidinol + NAD+ <=> L-Histidinal + NADH + H+ (R03012, EC 1.1.1.23). Catalysed by histidinol dehydrogenase: hisD (MUS_3830).
(10) L-Histidinal <=> L-Histidine. L-Histidinal + H2O + NAD+ <=> L-Histidine + NADH + H+ (R01163, EC 1.1.1.23). Catalysed by histidinol dehydrogenase: hisD.

Reaction sequence 9
(1) L-Aspartate <=> 4-Phospho-L-aspartate. ATP + L-Aspartate <=> ADP + 4-Phospho-L-aspartate (R00480, EC 2.7.2.4). Catalysed by aspartate kinase: yclM (MUS_0366), dapG (MUS_1830), lysC (MUS_3120).
(2) 4-Phospho-L-aspartate <=> L-Aspartate 4-semialdehyde. L-Aspartate 4-semialdehyde + Orthophosphate + NADP+ <=> 4-Phospho-L-aspartate + NADPH + H+ (R02291, EC 1.2.1.11). Catalysed by aspartate-semialdehyde dehydrogenase: asd (MUS_1829).
(3) L-Aspartate 4-semialdehyde <=> (2S,4S)-4-Hydroxy-2,3,4,5-tetrahydrodipicolinate. L-Aspartate 4-semialdehyde + Pyruvate <=> (2S,4S)-4-Hydroxy-2,3,4,5-tetrahydrodipicolinate + H2O (R10147, EC 4.3.3.7). Catalysed by 4-hydroxy-tetrahydrodipicolinate synthase: dapA1 (MUS_1831).
(4) (2S,4S)-4-Hydroxy-2,3,4,5-tetrahydrodipicolinate <=> 2,3,4,5-Tetrahydrodipicolinate. 2,3,4,5-Tetrahydrodipicolinate + NAD+ + H2O <=> (2S,4S)-4-Hydroxy-2,3,4,5-tetrahydrodipicolinate + NADH + H+ (R04198, EC 1.17.1.8). Catalysed by 4-hydroxy-tetrahydrodipicolinate reductase: dapB (MUS_2493). Alternatively: 2,3,4,5-Tetrahydrodipicolinate + NADP+ + H2O <=> (2S,4S)-4-Hydroxy-2,3,4,5-tetrahydrodipicolinate + NADPH + H+ (R04199, EC 1.17.1.8). Catalysed by 4-hydroxy-tetrahydrodipicolinate reductase: dapB.
(5) 2,3,4,5-Tetrahydrodipicolinate <=> N-Acetyl-L-2-amino-6-oxopimelate. 2,3,4,5-Tetrahydrodipicolinate + Acetyl-CoA + H2O <=> N-Acetyl-L-2-amino-6-oxopimelate + CoA (R04364, EC 2.3.1.89). Catalysed by tetrahydrodipicolinate N-acetyltransferase: ykuQ (MUS_1503).
(6) N-Acetyl-L-2-amino-6-oxopimelate <=> N6-Acetyl-LL-2,6-diaminoheptanedioate. N6-Acetyl-LL-2,6-diaminoheptanedioate + 2-Oxoglutarate <=> N-Acetyl-L-2-amino-6-oxopimelate + L-Glutamate (R04467, EC 2.6.1.-). Catalysed by aminotransferase: patA (MUS_1483).
(7) N6-Acetyl-LL-2,6-diaminoheptanedioate <=> LL-2,6-Diaminoheptanedioate. N6-Acetyl-LL-2,6-diaminoheptanedioate + H2O <=> Acetate + LL-2,6-Diaminoheptanedioate (R02733, EC 3.5.1.47). Catalysed by N-acetyldiaminopimelate deacetylase: ykuR (MUS_1504).
(8) LL-2,6-Diaminoheptanedioate <=> meso-2,6-Diaminoheptanedioate (R02735, EC 5.1.1.7). Catalysed by diaminopimelate epimerase: dapF (MUS_3516).
(9) meso-2,6-Diaminoheptanedioate <=> L-Lysine. meso-2,6-Diaminoheptanedioate <=> L-Lysine + CO2 (R00451, EC 4.1.1.20). Catalysed by diaminopimelate decarboxylase: lysA (MUS_2585).

Reaction sequence 10 (genes listed for only part of it)
(1) L-Aspartate <=> 4-Phospho-L-aspartate. Reaction R00480 (yclM, dapG, lysC), as in step 1 of reaction sequence 9.
(2) 4-Phospho-L-aspartate <=> L-Aspartate 4-semialdehyde. Reaction R02291 (asd), as in step 2 of reaction sequence 9.
(3) L-Aspartate 4-semialdehyde <=> L-Homoserine. L-Homoserine + NAD+ <=> L-Aspartate 4-semialdehyde + NADH + H+ (R01773, EC 1.1.1.3). Catalysed by homoserine dehydrogenase: hom (MUS_3526). Alternatively: L-Homoserine + NADP+ <=> L-Aspartate 4-semialdehyde + NADPH + H+ (R01775, EC 1.1.1.3). Catalysed by homoserine dehydrogenase: hom.
(4) L-Homoserine <=> O-Succinyl-L-homoserine. Succinyl-CoA + L-Homoserine <=> CoA + O-Succinyl-L-homoserine (R01777, EC 2.3.1.46). Catalysed by homoserine O-succinyltransferase/O-acetyltransferase: metA (MUS_2367).
(5) O-Succinyl-L-homoserine <=> L-Cystathionine. O-Succinyl-L-homoserine + L-Cysteine <=> L-Cystathionine + Succinate (R03260, EC 2.5.1.48). Catalysed by cystathionine gamma-synthase: yjcI (MUS_1237).
(6) From the product of step 3: L-Homoserine <=> O-Phospho-L-homoserine. ATP + L-Homoserine <=> ADP + O-Phospho-L-homoserine (R01771, EC 2.7.1.39). Catalysed by homoserine kinase: thrB (MUS_3524).
(7) O-Phospho-L-homoserine <=> L-Cystathionine. Reaction R13363. No gene is listed for this step.
(8) L-Cystathionine <=> L-Homocysteine. L-Cystathionine + H2O <=> L-Homocysteine + Ammonia + Pyruvate (R01286, EC 4.4.1.13). Catalysed by cysteine-S-conjugate beta-lyase: yjcJ (MUS_1238); cysteine-S-conjugate beta-lyase: patB (MUS_3434).
(9) L-Homocysteine <=> L-Methionine. 5-Methyltetrahydrofolate + L-Homocysteine <=> Tetrahydrofolate + L-Methionine (R00946, EC 2.1.1.13). Catalysed by methionine synthase / methylenetetrahydrofolate reductase (NADH): yitJ (MUS_1139). Alternatively: 5-Methyltetrahydropteroyltri-L-glutamate + L-Homocysteine <=> Tetrahydropteroyltri-L-glutamate + L-Methionine (R04405, EC 2.1.1.14). Catalysed by 5-methyltetrahydropteroyltriglutamate--homocysteine methyltransferase: metE (MUS_1400).

Reaction sequence 11
(1) GTP <=> 2,5-Diamino-6-(5-phospho-D-ribosylamino)pyrimidin-4(3H)-one. GTP + 4 H2O <=> Formate + 2,5-Diamino-6-(5-phospho-D-ribosylamino)pyrimidin-4(3H)-one + 2 Orthophosphate (R00425, EC 3.5.4.25). Catalysed by 3,4-dihydroxy 2-butanone 4-phosphate synthase / GTP cyclohydrolase II: ribA (MUS_2577).
(2) 2,5-Diamino-6-(5-phospho-D-ribosylamino)pyrimidin-4(3H)-one <=> 5-Amino-6-(5'-phosphoribosylamino)uracil. 2,5-Diamino-6-(5-phospho-D-ribosylamino)pyrimidin-4(3H)-one + H2O <=> 5-Amino-6-(5'-phosphoribosylamino)uracil + Ammonia (R03459, EC 3.5.4.26). Catalysed by diaminohydroxyphosphoribosylaminopyrimidine deaminase / 5-amino-6-(5-phosphoribosylamino)uracil reductase: ribD (MUS_2579).
(3) 5-Amino-6-(5'-phosphoribosylamino)uracil <=> 5-Amino-6-(5'-phospho-D-ribitylamino)uracil. 5-Amino-6-(5'-phospho-D-ribitylamino)uracil + NADP+ <=> 5-Amino-6-(5'-phosphoribosylamino)uracil + NADPH + H+ (R03458, EC 1.1.1.193). Catalysed by diaminohydroxyphosphoribosylaminopyrimidine deaminase / 5-amino-6-(5-phosphoribosylamino)uracil reductase: ribD.
(4) 5-Amino-6-(5'-phospho-D-ribitylamino)uracil <=> 5-Amino-6-(1-D-ribitylamino)uracil. 5-Amino-6-(5'-phospho-D-ribitylamino)uracil + H2O <=> 5-Amino-6-(1-D-ribitylamino)uracil + Orthophosphate (R07280, EC 3.1.3.104). Catalysed by 5-amino-6-(5-phospho-D-ribitylamino)uracil phosphatase: MUS_0395, yitU (MUS_1153), MUS_3928.
(5) New starting compound: D-Ribulose 5-phosphate <=> L-3,4-Dihydroxybutan-2-one 4-phosphate. D-Ribulose 5-phosphate <=> L-3,4-Dihydroxybutan-2-one 4-phosphate + Formate (R07281, EC 4.1.99.12). Catalysed by 3,4-dihydroxy 2-butanone 4-phosphate synthase / GTP cyclohydrolase II: ribA.
(6) 5-Amino-6-(1-D-ribitylamino)uracil + L-3,4-Dihydroxybutan-2-one 4-phosphate <=> 6,7-Dimethyl-8-(D-ribityl)lumazine. 5-Amino-6-(1-D-ribitylamino)uracil + L-3,4-Dihydroxybutan-2-one 4-phosphate <=> 6,7-Dimethyl-8-(D-ribityl)lumazine + 2 H2O + Orthophosphate (R04457, EC 2.5.1.78). Catalysed by 6,7-dimethyl-8-ribityllumazine synthase: ribH (MUS_2576).
(7) 6,7-Dimethyl-8-(D-ribityl)lumazine <=> Riboflavin. 2 6,7-Dimethyl-8-(D-ribityl)lumazine <=> Riboflavin + 5-Amino-6-(1-D-ribitylamino)uracil (R00066, EC 2.5.1.9). Catalysed by riboflavin synthase: ribE (MUS_2578).
(8) Riboflavin <=> FMN. ATP + Riboflavin <=> ADP + FMN (R00549, EC 2.7.1.26). Catalysed by riboflavin kinase / FMN adenylyltransferase: ribC (MUS_1822).
(9) FMN <=> FAD. ATP + FMN <=> Diphosphate + FAD (R00161, EC 2.7.7.2). Catalysed by riboflavin kinase / FMN adenylyltransferase: ribC.

Reaction sequence 12
(1) Oxaloacetate <=> Phosphoenolpyruvate. ATP + Oxaloacetate <=> ADP + Phosphoenolpyruvate + CO2 (R00341, EC 4.1.1.49). Catalysed by phosphoenolpyruvate carboxykinase (ATP): pckA (MUS_3342).
(2) Phosphoenolpyruvate <=> 2-Phospho-D-glycerate. Reaction R00658 (eno), as in step 9 of reaction sequence 7.
(3) 2-Phospho-D-glycerate <=> 3-Phospho-D-glycerate. Reaction R01518 (pgm2), as in step 8 of reaction sequence 7.
(4) 3-Phospho-D-glycerate <=> 3-Phospho-D-glyceroyl phosphate. Reaction R01512 (pgk), as in step 7 of reaction sequence 7.
(5) 3-Phospho-D-glyceroyl phosphate <=> D-Glyceraldehyde 3-phosphate. Reaction R01061 (gapA, gapB), as in step 6 of reaction sequence 7. Alternatively: Reaction R01063 (gapB), as in step 6 of reaction sequence 7.
(6) D-Glyceraldehyde 3-phosphate <=> Glycerone phosphate. Reaction R01015 (tpiA), as in step 5 of reaction sequence 7.
(7) Glycerone phosphate + D-Glyceraldehyde 3-phosphate <=> D-Fructose 1,6-bisphosphate. Reaction R01068 (fbaA), as in step 4 of reaction sequence 7.
(8) D-Fructose 1,6-bisphosphate <=> D-Fructose 6-phosphate. D-Fructose 1,6-bisphosphate + H2O <=> D-Fructose 6-phosphate + Orthophosphate (R00762, EC 3.1.3.11). Catalysed by fructose-1,6-bisphosphatase II: glpX (MUS_4084); fructose-1,6-bisphosphatase III: fbp (MUS_4392).

Reaction sequence 13
(1) Chorismate <=> Isochorismate (R01717, EC 5.4.4.2). Catalysed by isochorismate synthase: dhbC (MUS_3491); menaquinone-specific isochorismate synthase: menF (MUS_3370).
(2) Isochorismate <=> 2-Succinyl-5-enolpyruvyl-6-hydroxy-3-cyclohexene-1-carboxylate. Isochorismate + 2-Oxoglutarate <=> 2-Succinyl-5-enolpyruvyl-6-hydroxy-3-cyclohexene-1-carboxylate + CO2 (R08165, EC 2.2.1.9). Catalysed by 2-succinyl-5-enolpyruvyl-6-hydroxy-3-cyclohexene-1-carboxylate synthase: menD (MUS_3369).
(3) 2-Succinyl-5-enolpyruvyl-6-hydroxy-3-cyclohexene-1-carboxylate <=> (1R,6R)-6-Hydroxy-2-succinylcyclohexa-2,4-diene-1-carboxylate. 2-Succinyl-5-enolpyruvyl-6-hydroxy-3-cyclohexene-1-carboxylate <=> (1R,6R)-6-Hydroxy-2-succinylcyclohexa-2,4-diene-1-carboxylate + Pyruvate (R08166, EC 4.2.99.20). Catalysed by 2-succinyl-6-hydroxy-2,4-cyclohexadiene-1-carboxylate synthase: ytxM (MUS_3368).
(4) (1R,6R)-6-Hydroxy-2-succinylcyclohexa-2,4-diene-1-carboxylate <=> 2-Succinylbenzoate. 2-Succinylbenzoate + H2O <=> (1R,6R)-6-Hydroxy-2-succinylcyclohexa-2,4-diene-1-carboxylate (R04031, EC 4.2.1.113). Catalysed by o-succinylbenzoate synthase: menC (MUS_3365).
(5) 2-Succinylbenzoate <=> 2-Succinylbenzoyl-CoA. ATP + 2-Succinylbenzoate + CoA <=> AMP + Diphosphate + 2-Succinylbenzoyl-CoA (R04030, EC 6.2.1.26). Catalysed by o-succinylbenzoate---CoA ligase: menE (MUS_3366).
(6) 2-Succinylbenzoyl-CoA <=> 1,4-Dihydroxy-2-naphthoyl-CoA. 2-Succinylbenzoyl-CoA <=> 1,4-Dihydroxy-2-naphthoyl-CoA + H2O (R07263, EC 4.1.3.36). Catalysed by naphthoate synthase: menB (MUS_3367).
(7) 1,4-Dihydroxy-2-naphthoyl-CoA <=> 1,4-Dihydroxy-2-naphthoate. 1,4-Dihydroxy-2-naphthoyl-CoA + H2O <=> 1,4-Dihydroxy-2-naphthoate + CoA (R07262, EC 3.1.2.28). Catalysed by 1,4-dihydroxy-2-naphthoyl-CoA hydrolase: ydiI (MUS_3460).
(8) 1,4-Dihydroxy-2-naphthoate + all-trans-Polyprenyl diphosphate <=> Demethylmenaquinol. all-trans-Polyprenyl diphosphate + 1,4-Dihydroxy-2-naphthoate <=> Demethylmenaquinol + Diphosphate + CO2 (R10757, EC 2.5.1.74). Catalysed by 1,4-dihydroxy-2-naphthoate polyprenyltransferase: menA (MUS_4242).
(9) Demethylmenaquinol <=> Menaquinol. Demethylmenaquinol + S-Adenosyl-L-methionine <=> Menaquinol + S-Adenosyl-L-homocysteine (R09736, EC 2.1.1.163). Catalysed by demethylmenaquinone methyltransferase / 2-methoxy-6-polyprenyl-1,4-benzoquinol methylase: menH (MUS_2524).

Reaction sequence 14
(1) D-Glyceraldehyde 3-phosphate + Pyruvate <=> 1-Deoxy-D-xylulose 5-phosphate. Pyruvate + D-Glyceraldehyde 3-phosphate <=> 1-Deoxy-D-xylulose 5-phosphate + CO2 (R05636, EC 2.2.1.7). Catalysed by 1-deoxy-D-xylulose-5-phosphate synthase: dxs (MUS_2724).
(2) 1-Deoxy-D-xylulose 5-phosphate <=> 2-C-Methyl-D-erythritol 4-phosphate. 2-C-Methyl-D-erythritol 4-phosphate + NADP+ <=> 1-Deoxy-D-xylulose 5-phosphate + NADPH + H+ (R05688, EC 1.1.1.267). Catalysed by 1-deoxy-D-xylulose-5-phosphate reductoisomerase: dxr (MUS_1810).
(3) 2-C-Methyl-D-erythritol 4-phosphate <=> 4-(Cytidine 5'-diphospho)-2-C-methyl-D-erythritol. 2-C-Methyl-D-erythritol 4-phosphate + CTP <=> 4-(Cytidine 5'-diphospho)-2-C-methyl-D-erythritol + Diphosphate (R05633, EC 2.7.7.60). Catalysed by 2-C-methyl-D-erythritol 4-phosphate cytidylyltransferase: yacM (MUS_0100).
(4) 4-(Cytidine 5'-diphospho)-2-C-methyl-D-erythritol <=> 2-Phospho-4-(cytidine 5'-diphospho)-2-C-methyl-D-erythritol. 4-(Cytidine 5'-diphospho)-2-C-methyl-D-erythritol + ATP <=> 2-Phospho-4-(cytidine 5'-diphospho)-2-C-methyl-D-erythritol + ADP (R05634, EC 2.7.1.148). Catalysed by 4-diphosphocytidyl-2-C-methyl-D-erythritol kinase: ispE (MUS_0052).
(5) 2-Phospho-4-(cytidine 5'-diphospho)-2-C-methyl-D-erythritol <=> 2-C-Methyl-D-erythritol 2,4-cyclodiphosphate. 2-Phospho-4-(cytidine 5'-diphospho)-2-C-methyl-D-erythritol <=> 2-C-Methyl-D-erythritol 2,4-cyclodiphosphate + CMP (R05637, EC 4.6.1.12). Catalysed by 2-C-methyl-D-erythritol 2,4-cyclodiphosphate synthase: ispF (MUS_0101).
(6) 2-C-Methyl-D-erythritol 2,4-cyclodiphosphate <=> 1-Hydroxy-2-methyl-2-butenyl 4-diphosphate. 2-C-Methyl-D-erythritol 2,4-cyclodiphosphate + 2 Reduced ferredoxin <=> 1-Hydroxy-2-methyl-2-butenyl 4-diphosphate + H2O + 2 Oxidized ferredoxin (R08689, EC 1.17.7.1). Catalysed by (E)-4-hydroxy-3-methylbut-2-enyl-diphosphate synthase: ispG (MUS_2802). Alternatively: 1-Hydroxy-2-methyl-2-butenyl 4-diphosphate + H2O + Oxidized flavodoxin <=> 2-C-Methyl-D-erythritol 2,4-cyclodiphosphate + Reduced flavodoxin (R10859, EC 1.17.7.3). Catalysed by (E)-4-hydroxy-3-methylbut-2-enyl-diphosphate synthase: ispG.
(7) 1-Hydroxy-2-methyl-2-butenyl 4-diphosphate <=> Isopentenyl diphosphate. 1-Hydroxy-2-methyl-2-butenyl 4-diphosphate + 2 Reduced ferredoxin + 2 H+ <=> Isopentenyl diphosphate + 2 Oxidized ferredoxin + H2O (R05884, EC 1.17.7.4). Catalysed by 4-hydroxy-3-methylbut-2-en-1-yl diphosphate reductase: yqfP (MUS_2811).
(8) Isopentenyl diphosphate <=> Dimethylallyl diphosphate (R01123, EC 5.3.3.2). Catalysed by isopentenyl-diphosphate Delta-isomerase: fni (MUS_2538).

Reaction sequence 15
(1) L-Glutamyl-tRNA(Glu) <=> (S)-4-Amino-5-oxopentanoate. L-Glutamyl-tRNA(Glu) + NADPH + H+ <=> (S)-4-Amino-5-oxopentanoate + tRNA(Glu) + NADP+ (R04109, EC 1.2.1.70). Catalysed by glutamyl-tRNA reductase: hemA (MUS_3082).
(2) (S)-4-Amino-5-oxopentanoate <=> 5-Aminolevulinate. 5-Aminolevulinate <=> (S)-4-Amino-5-oxopentanoate (R02272, EC 5.4.3.8). Catalysed by glutamate-1-semialdehyde 2,1-aminomutase: gsaB (MUS_0893), hemL (MUS_3077).
(3) 5-Aminolevulinate <=> Porphobilinogen. 2 5-Aminolevulinate <=> Porphobilinogen + 2 H2O (R00036, EC 4.2.1.24). Catalysed by porphobilinogen synthase: hemB (MUS_3078).
(4) Porphobilinogen <=> Hydroxymethylbilane. 4 Porphobilinogen + H2O <=> Hydroxymethylbilane + 4 Ammonia (R00084, EC 2.5.1.61). Catalysed by hydroxymethylbilane synthase: hemC (MUS_3080).
(5) Hydroxymethylbilane <=> Uroporphyrinogen III. Hydroxymethylbilane <=> Uroporphyrinogen III + H2O (R03165, EC 4.2.1.75). Catalysed by uroporphyrinogen-III synthase: hemD (MUS_1312), hemD1 (MUS_3079); uroporphyrinogen III methyltransferase / synthase: nasF (MUS_0309).
(6) Uroporphyrinogen III <=> Coproporphyrinogen III. Uroporphyrinogen III <=> Coproporphyrinogen III + 4 CO2 (R03197, EC 4.1.1.37). Catalysed by uroporphyrinogen decarboxylase: hemE (MUS_1064).
(7) Coproporphyrinogen III <=> Coproporphyrin III. Coproporphyrinogen III + 3 Oxygen <=> Coproporphyrin III + 3 Hydrogen peroxide (R04178, EC 1.3.3.15). Catalysed by protoporphyrinogen/coproporphyrinogen III oxidase: hemY (MUS_1066).
(8) Coproporphyrin III <=> Fe-coproporphyrin III. Fe-coproporphyrin III + 2 H+ <=> Coproporphyrin III + Fe2+ (R11329, EC 4.99.1.9). Catalysed by protoporphyrin/coproporphyrin ferrochelatase: hemH (MUS_1065).
(9) Fe-coproporphyrin III <=> Heme. Fe-coproporphyrin III + 2 Hydrogen peroxide <=> Heme + 2 CO2 + 4 H2O (R11522, EC 1.3.98.5). Catalysed by hydrogen peroxide-dependent heme synthase: ywfI (MUS_4145).

Reaction sequence 16
(1) Sulfur-carrier protein <=> Adenylyl-[sulfur-carrier protein]. Sulfur-carrier protein + ATP <=> Adenylyl-[sulfur-carrier protein] + Diphosphate (R07459, EC 2.7.7.73). Catalysed by sulfur carrier protein ThiS adenylyltransferase: thiF (MUS_1215).
(2) Adenylyl-[sulfur-carrier protein] <=> Thiocarboxy-[sulfur-carrier protein]. [Enzyme]-S-sulfanylcysteine + Adenylyl-[sulfur-carrier protein] + Reduced acceptor <=> AMP + Thiocarboxy-[sulfur-carrier protein] + [Enzyme]-cysteine + Acceptor (R07461, EC 2.8.1.4). Catalysed by tRNA uracil 4-sulfurtransferase: ytbJ (MUS_3228).
(3) New starting compound: Glycine <=> Iminoglycine. Glycine + Oxygen <=> Iminoglycine + Hydrogen peroxide (R07463, EC 1.4.3.19). Catalysed by glycine oxidase: goxB (MUS_1212).
(4) 1-Deoxy-D-xylulose 5-phosphate + Iminoglycine + Thiocarboxy-[sulfur-carrier protein] <=> 2-[(2R,5Z)-2-Carboxy-4-methylthiazol-5(2H)-ylidene]ethyl phosphate. 1-Deoxy-D-xylulose 5-phosphate + Iminoglycine + Thiocarboxy-[sulfur-carrier protein] <=> 2-[(2R,5Z)-2-Carboxy-4-methylthiazol-5(2H)-ylidene]ethyl phosphate + Sulfur-carrier protein + 2 H2O (R10247, EC 2.8.1.10). Catalysed by thiazole synthase: thiG (MUS_1214).
(5) 2-[(2R,5Z)-2-Carboxy-4-methylthiazol-5(2H)-ylidene]ethyl phosphate <=> 2-(2-Carboxy-4-methylthiazol-5-yl)ethyl phosphate (R09977, EC 5.3.99.10). Catalysed by thiazole tautomerase (transcriptional regulator TenI): tenI (MUS_1211).
(6) New starting compound: Aminoimidazole ribotide <=> 4-Amino-2-methyl-5-(phosphooxymethyl)pyrimidine. Aminoimidazole ribotide + S-Adenosyl-L-methionine <=> 4-Amino-2-methyl-5-(phosphooxymethyl)pyrimidine + 5'-Deoxyadenosine + L-Methionine + Formate + CO (R03472, EC 4.1.99.17). Catalysed by phosphomethylpyrimidine synthase: thiC (MUS_0903).
(7) 4-Amino-2-methyl-5-(phosphooxymethyl)pyrimidine <=> 4-Amino-5-hydroxymethyl-2-methylpyrimidine diphosphate. ATP + 4-Amino-2-methyl-5-(phosphooxymethyl)pyrimidine <=> ADP + 4-Amino-5-hydroxymethyl-2-methylpyrimidine diphosphate (R04509, EC 2.7.4.7). Catalysed by hydroxymethylpyrimidine/phosphomethylpyrimidine kinase: thiD (MUS_0533), yjbV (MUS_1216).
(8) 4-Amino-5-hydroxymethyl-2-methylpyrimidine diphosphate + 2-(2-Carboxy-4-methylthiazol-5-yl)ethyl phosphate <=> Thiamin monophosphate. 4-Amino-5-hydroxymethyl-2-methylpyrimidine diphosphate + 2-(2-Carboxy-4-methylthiazol-5-yl)ethyl phosphate <=> Thiamin monophosphate + Diphosphate + CO2 (R10712, EC 2.5.1.3). Catalysed by thiamine-phosphate pyrophosphorylase: thiE (MUS_4220).
(9) Thiamin monophosphate <=> Thiamin diphosphate. ATP + Thiamin monophosphate <=> ADP + Thiamin diphosphate (R00617, EC 2.7.4.16). Catalysed by thiamine-monophosphate kinase: thiL (MUS_0603).

Reaction sequence 17
(1) ADP <=> dADP. dADP + Thioredoxin disulfide + H2O <=> Thioredoxin + ADP (R02017, EC 1.17.4.1). Catalysed by ribonucleoside-diphosphate reductase alpha chain: nrdE (MUS_1909), nrdE1 (MUS_2042); ribonucleoside-diphosphate reductase beta chain: nrdF (MUS_1910), nrdF3 (MUS_2044).
(2) dADP <=> dATP. ATP + dADP <=> ADP + dATP (R01137, EC 2.7.4.6). Catalysed by nucleoside-diphosphate kinase: ndk (MUS_2522).
(3) New starting compound: GDP <=> dGDP. dGDP + Thioredoxin disulfide + H2O <=> GDP + Thioredoxin (R02019, EC 1.17.4.1). Catalysed by ribonucleoside-diphosphate reductase alpha chain: nrdE, nrdE1; ribonucleoside-diphosphate reductase beta chain: nrdF, nrdF3.
(4) dGDP <=> dGTP. ATP + dGDP <=> ADP + dGTP (R01857, EC 2.7.4.6). Catalysed by nucleoside-diphosphate kinase: ndk.
(5) New starting compound: CDP <=> dCDP. dCDP + Thioredoxin disulfide + H2O <=> Thioredoxin + CDP (R02024, EC 1.17.4.1). Catalysed by ribonucleoside-diphosphate reductase alpha chain: nrdE, nrdE1; ribonucleoside-diphosphate reductase beta chain: nrdF, nrdF3.
(6) dCDP <=> dCTP. ATP + dCDP <=> ADP + dCTP (R02326, EC 2.7.4.6). Catalysed by nucleoside-diphosphate kinase: ndk.
(7) New starting compound: UDP <=> dUDP. dUDP + Thioredoxin disulfide + H2O <=> Thioredoxin + UDP (R02018, EC 1.17.4.1). Catalysed by ribonucleoside-diphosphate reductase alpha chain: nrdE, nrdE1; ribonucleoside-diphosphate reductase beta chain: nrdF, nrdF3.
(8) dUDP <=> dUTP. ATP + dUDP <=> ADP + dUTP (R02331, EC 2.7.4.6). Catalysed by nucleoside-diphosphate kinase: ndk.

Reaction sequence 18
(1) L-Glutamyl-tRNA(Glu) <=> (S)-4-Amino-5-oxopentanoate. Reaction R04109 (hemA), as in step 1 of reaction sequence 15.
(2) (S)-4-Amino-5-oxopentanoate <=> 5-Aminolevulinate. Reaction R02272 (gsaB, hemL), as in step 2 of reaction sequence 15.
(3) 5-Aminolevulinate <=> Porphobilinogen. Reaction R00036 (hemB), as in step 3 of reaction sequence 15.
(4) Porphobilinogen <=> Hydroxymethylbilane. Reaction R00084 (hemC), as in step 4 of reaction sequence 15.
(5) Hydroxymethylbilane <=> Uroporphyrinogen III. Reaction R03165 (hemD, hemD1, nasF), as in step 5 of reaction sequence 15.
(6) Uroporphyrinogen III <=> Precorrin 2. 2 S-Adenosyl-L-methionine + Uroporphyrinogen III <=> 2 S-Adenosyl-L-homocysteine + Precorrin 2 (R03194, EC 2.1.1.107). Catalysed by uroporphyrin-III C-methyltransferase: ylnD (MUS_1711); uroporphyrinogen III methyltransferase / synthase: nasF.
(7) Precorrin 2 <=> Sirohydrochlorin. Precorrin 2 + NAD+ <=> Sirohydrochlorin + NADH + H+ (R03947, EC 1.3.1.76). Catalysed by precorrin-2 dehydrogenase: ylnF (MUS_1713).
(8) Sirohydrochlorin <=> Siroheme. Siroheme + 2 H+ <=> Fe2+ + Sirohydrochlorin (R02864, EC 4.99.1.4). Catalysed by sirohydrochlorin ferrochelatase: sirB (MUS_1712).

Reaction sequence 19
(1) Phosphoenolpyruvate + D-Erythrose 4-phosphate <=> 2-Dehydro-3-deoxy-D-arabino-heptonate 7-phosphate. Phosphoenolpyruvate + D-Erythrose 4-phosphate + H2O <=> 2-Dehydro-3-deoxy-D-arabino-heptonate 7-phosphate + Orthophosphate (R01826, EC 2.5.1.54). Catalysed by 3-deoxy-7-phosphoheptulonate synthase / chorismate mutase: aroA (MUS_3268).
(2) 2-Dehydro-3-deoxy-D-arabino-heptonate 7-phosphate <=> 3-Dehydroquinate. 2-Dehydro-3-deoxy-D-arabino-heptonate 7-phosphate <=> 3-Dehydroquinate + Orthophosphate (R03083, EC 4.2.3.4). Catalysed by 3-dehydroquinate synthase: aroB (MUS_2519).
(3) 3-Dehydroquinate <=> 3-Dehydroshikimate. 3-Dehydroquinate <=> 3-Dehydroshikimate + H2O (R03084, EC 4.2.1.10). Catalysed by 3-dehydroquinate dehydratase I: aroC (MUS_0803).
(4) 3-Dehydroshikimate <=> Shikimate. Shikimate + NADP+ <=> 3-Dehydroshikimate + NADPH + H+ (R02413, EC 1.1.1.25). Catalysed by shikimate dehydrogenase: aroD (MUS_2862).
(5) Shikimate <=> Shikimate 3-phosphate. ATP + Shikimate <=> ADP + Shikimate 3-phosphate (R02412, EC 2.7.1.71). Catalysed by shikimate kinase: aroK (MUS_0299).
(6) Shikimate 3-phosphate <=> 5-O-(1-Carboxyvinyl)-3-phosphoshikimate. Phosphoenolpyruvate + Shikimate 3-phosphate <=> Orthophosphate + 5-O-(1-Carboxyvinyl)-3-phosphoshikimate (R03460, EC 2.5.1.19). Catalysed by 3-phosphoshikimate 1-carboxyvinyltransferase: aroE1 (MUS_2506).
(7) 5-O-(1-Carboxyvinyl)-3-phosphoshikimate <=> Chorismate. 5-O-(1-Carboxyvinyl)-3-phosphoshikimate <=> Chorismate + Orthophosphate (R01714, EC 4.2.3.5). Catalysed by chorismate synthase: aroF (MUS_2520).

Reaction sequence 20
(1) D-Fructose 6-phosphate <=> D-Glucosamine 6-phosphate. L-Glutamine + D-Fructose 6-phosphate <=> L-Glutamate + D-Glucosamine 6-phosphate (R00768, EC 2.6.1.16). Catalysed by glutamine---fructose-6-phosphate transaminase (isomerizing): glmS (MUS_0191).
(2) D-Glucosamine 6-phosphate <=> alpha-D-Glucosamine 1-phosphate. alpha-D-Glucosamine 1-phosphate <=> D-Glucosamine 6-phosphate (R02060, EC 5.4.2.10). Catalysed by phosphoglucosamine mutase: ybbT (MUS_0188).
(3) alpha-D-Glucosamine 1-phosphate <=> N-Acetyl-alpha-D-glucosamine 1-phosphate. Acetyl-CoA + alpha-D-Glucosamine 1-phosphate <=> CoA + N-Acetyl-alpha-D-glucosamine 1-phosphate (R05332, EC 2.3.1.157). Catalysed by bifunctional UDP-N-acetylglucosamine pyrophosphorylase / glucosamine-1-phosphate N-acetyltransferase: gcaD (MUS_0056).
(4) N-Acetyl-alpha-D-glucosamine 1-phosphate <=> UDP-N-acetyl-alpha-D-glucosamine. UTP + N-Acetyl-alpha-D-glucosamine 1-phosphate <=> Diphosphate + UDP-N-acetyl-alpha-D-glucosamine (R00416, EC 2.7.7.23). Catalysed by bifunctional UDP-N-acetylglucosamine pyrophosphorylase / glucosamine-1-phosphate N-acetyltransferase: gcaD.
(5) UDP-N-acetyl-alpha-D-glucosamine <=> UDP-N-acetyl-3-(1-carboxyvinyl)-D-glucosamine. Phosphoenolpyruvate + UDP-N-acetyl-alpha-D-glucosamine <=> UDP-N-acetyl-3-(1-carboxyvinyl)-D-glucosamine + Orthophosphate (R00660, EC 2.5.1.7). Catalysed by UDP-N-acetylglucosamine 1-carboxyvinyltransferase: murAA (MUS_4045), murAB (MUS_4085).
(6) UDP-N-acetyl-3-(1-carboxyvinyl)-D-glucosamine <=> UDP-N-acetylmuramate. UDP-N-acetylmuramate + NAD+ <=> UDP-N-acetyl-3-(1-carboxyvinyl)-D-glucosamine + NADH + H+ (R03191, EC 1.3.1.98). Catalysed by UDP-N-acetylmuramate dehydrogenase: murB (MUS_1672). Alternatively: UDP-N-acetylmuramate + NADP+ <=> UDP-N-acetyl-3-(1-carboxyvinyl)-D-glucosamine + NADPH + H+ (R03192, EC 1.3.1.98). Catalysed by UDP-N-acetylmuramate dehydrogenase: murB.

Name of this pathway: Metabolic pathways - Bacillus velezensis YAU B9601-Y2
KEGG pathway bqy01100
